657310.3 (emmamglass/PATHGENN): Amino sugar and nucleotide sugar metabolism
Organism: Enterococcus faecalis
14 reactions and 20 genes.
The model file names no subsystems; reactions are grouped by the subsystem or pathway that their identifiers have in BiGG, VMH, KEGG or MetaCyc, so a group may be only a fragment of its pathway.
Gene identifiers with a prefix, such as ene:ENT_17020, appear to be sequence matches in KEGG and can belong to other species.

1. UDP-N-acetylmuramate:NADP+ oxidoreductase, EC 1.1.1.158, 1.3.1.98
   NADP + UDP-MurNAc <-> UDP-N-acetylglucosamine enolpyruvate + NADPH + H+  (cytosol)
   Genes: ene:ENT_17020 or efl:EF62_2887

2. UDP-N-acetylmuramate:NADP+ oxidoreductase, EC 1.1.1.158, 1.3.1.98
   UDP-MurNAc + NAD <-> NADH + H+ + UDP-N-acetylglucosamine enolpyruvate  (cytosol)
   Genes: ene:ENT_17020 or efl:EF62_2887

3. chitobiose N-acetylglucosaminohydrolase, EC 3.2.1.52
   Chitobiose + H2O <-> 2 N-Acetyl-beta-D-glucosamine  (cytosol)
   Genes: rmr:Rmar_0925 or efa:EF0114 or rmg:Rhom172_1941

4. Protein-N(pai)-phosphohistidine:sugar N(pai)-phosphotransferase, EC 2.7.1.69
   N-Acetyl-beta-D-glucosamine + Protein N-pros-phosphohistidine <-> N-Acetyl-D-glucosamine 6-phosphate + Protein histidine  (cytosol)
   Genes: efa:EF1516

5. N-Acetyl-D-glucosamine-6-phosphate amidohydrolase, EC 3.5.1.25
   N-Acetyl-D-glucosamine 6-phosphate + H2O <-> Acetate + D-Glucosamine phosphate  (cytosol)
   Genes: efs:EFS1_1135 or efd:EFD32_2625

6. Phosphoglucosamine Mutase, EC 5.4.2.10
   D-Glucosamine phosphate <-> D-Glucosamine1-phosphate  (cytosol)
   Genes: efi:OG1RF_11696 or efl:EF62_2455

7. Glucosamine-1-Phosphate N-Acetyltransferase, EC 2.3.1.157
   Acetyl-CoA + D-Glucosamine1-phosphate -> CoA + H+ + N-Acetyl-D-glucosamine1-phosphate  (cytosol)
   Genes: efl:EF62_0446

8. Udp-N-Acetylglucosamine Diphosphorylase, EC 2.7.7.23
   N-Acetyl-D-glucosamine1-phosphate + UTP <-> PPi + UDP-N-acetylglucosamine  (cytosol)
   Genes: efl:EF62_0446

9. UDP-N-acetyl-D-glucosamine 2-epimerase, EC 5.1.3.14
   UDP-N-acetylglucosamine <-> UDP-N-acetyl-D-mannosamine  (cytosol)
   Genes: ene:ENT_26850

10. Phosphoenolpyruvate:Udp-N-Acetyl-D-Glucosamine 1-Carboxyvinyl-Transferase, EC 2.5.1.7
   UDP-N-acetylglucosamine + Phosphoenolpyruvate -> UDP-N-acetylglucosamine enolpyruvate + Phosphate  (cytosol)
   Genes: efa:EF2605

11. D-Glucosamine-6-Phosphate Aminohydrolase (Ketol Isomerizing), EC 3.5.99.6
   H2O + D-Glucosamine phosphate <-> 6-O-phosphonato-beta-D-fructofuranose + NH3  (cytosol)
   Genes: bag:Bcoa_0838 or efa:EF0466

12. N-Acetyl-D-glucosamine 6-phosphate 2-epimerase, EC 5.1.3.9
   N-Acetyl-D-glucosamine 6-phosphate <-> N-Acetylmannosamine 6-phosphate  (cytosol)
   Genes: csn:Cyast_0602 or efs:EFS1_0066

13. N-Acetylmuramate 6-Phosphate Hydro-Lyase (N-Acetyl-D-Glucosamine 6-Phosphate Forming), EC 4.2.1.126
   2-acetamido-3-O-[(1R)-1-carboxylatoethyl]-2-deoxy-6-O-phosphonato-beta-D-glucopyranose + H2O <-> D-Lactate + N-Acetyl-D-glucosamine 6-phosphate  (cytosol)
   Genes: efa:EF2436 or efq:DR75_2449

14. Protein-N(pai)-phosphohistidine:sugar N(pai)-phosphotransferase, EC 2.7.1.69
   N-Acetylmuramate + Protein N-pros-phosphohistidine <-> Protein histidine + 2-acetamido-3-O-[(1R)-1-carboxylatoethyl]-2-deoxy-6-O-phosphonato-beta-D-glucopyranose  (cytosol)
   Genes: ene:ENT_16510